A KEGG organism pathway
Organism: Pseudomonas shahriarae (Prokaryotes > Bacteria > other Gammaproteobacteria > Pseudomonas) (part 3 of 3)
Projected from a reference pathway through KEGG orthologs, so not all of it need apply to this organism.

## Further reactions
L-Glutamate 5-semialdehyde <=> L-Glutamyl 5-phosphate. L-Glutamate 5-semialdehyde + Orthophosphate + NADP+ <=> L-Glutamyl 5-phosphate + NADPH + H+ (R03313, EC 1.2.1.41). Catalysed by glutamate-5-semialdehyde dehydrogenase: HU773_024575.
N-Acetyl-L-glutamate 5-semialdehyde <=> N-Acetyl-L-glutamate 5-phosphate. N-Acetyl-L-glutamate 5-semialdehyde + Orthophosphate + NADP+ <=> N-Acetyl-L-glutamate 5-phosphate + NADPH + H+ (R03443, EC 1.2.1.38). Catalysed by N-acetyl-gamma-glutamyl-phosphate reductase: argC (HU773_013475), argC (HU773_025295).
L-Ornithine <=> Putrescine. L-Ornithine <=> Putrescine + CO2 (R00670, EC 4.1.1.17). Catalysed by ornithine decarboxylase: HU773_023755.
L-Ornithine <=> L-Proline. L-Ornithine <=> L-Proline + Ammonia (R00671, EC 4.3.1.12). Catalysed by ornithine cyclodeaminase: HU773_017095.
sn-Glycerol 3-phosphate <=> Glycerone phosphate. sn-Glycerol 3-phosphate + NAD+ <=> Glycerone phosphate + NADH + H+ (R00842, EC 1.1.1.94). Catalysed by glycerol-3-phosphate dehydrogenase (NAD(P)+): HU773_008945.
sn-Glycerol 3-phosphate <=> Glycerone phosphate. sn-Glycerol 3-phosphate + NADP+ <=> Glycerone phosphate + NADPH + H+ (R00844, EC 1.1.1.94). Catalysed by glycerol-3-phosphate dehydrogenase (NAD(P)+): HU773_008945.
sn-Glycerol 3-phosphate <=> Glycerone phosphate. sn-Glycerol 3-phosphate + FAD <=> Glycerone phosphate + FADH2 (R00848, EC 1.1.5.3). Catalysed by glycerol-3-phosphate dehydrogenase: HU773_012635, glpD (HU773_022295), HU773_024775.
sn-Glycerol 3-phosphate <=> 1-Acyl-sn-glycerol 3-phosphate. sn-Glycerol 3-phosphate + Acyl-CoA <=> 1-Acyl-sn-glycerol 3-phosphate + CoA (R00851, EC 2.3.1.15). Catalysed by glycerol-3-phosphate O-acyltransferase: plsB (HU773_006620).
sn-Glycerol 3-phosphate <=> 1-Acyl-sn-glycerol 3-phosphate. Acyl phosphate + sn-Glycerol 3-phosphate <=> 1-Acyl-sn-glycerol 3-phosphate + Orthophosphate (R12241, EC 2.3.1.275). Catalysed by acyl phosphate:glycerol-3-phosphate acyltransferase: plsY (HU773_025500).
D-Ribulose 5-phosphate <=> D-Xylulose 5-phosphate (R01529, EC 5.1.3.1). Catalysed by ribulose-phosphate 3-epimerase: rpe (HU773_025375).
2-Polyprenyl-6-methoxyphenol <=> 2-Polyprenyl-6-methoxy-1,4-benzoquinone. 2-Polyprenyl-6-methoxyphenol + Oxygen <=> 2-Polyprenyl-6-methoxy-1,4-benzoquinone + H2O (R08773, EC 1.14.13.-). Catalysed by 2-octaprenyl-6-methoxyphenol hydroxylase: ubiH.
2-Polyprenyl-6-methoxy-1,4-benzoquinone <=> 2-Polyprenyl-3-methyl-6-methoxy-1,4-benzoquinone. 2-Polyprenyl-6-methoxy-1,4-benzoquinone + S-Adenosyl-L-methionine <=> 2-Polyprenyl-3-methyl-6-methoxy-1,4-benzoquinone + S-Adenosyl-L-homocysteine (R08774). Catalysed by demethylmenaquinone methyltransferase / 2-methoxy-6-polyprenyl-1,4-benzoquinol methylase: ubiE.
2-Polyprenyl-3-methyl-6-methoxy-1,4-benzoquinone <=> 2-Polyprenyl-3-methyl-5-hydroxy-6-methoxy-1,4-benzoquinone. 2-Polyprenyl-3-methyl-6-methoxy-1,4-benzoquinone + Reduced acceptor + Oxygen <=> 2-Polyprenyl-3-methyl-5-hydroxy-6-methoxy-1,4-benzoquinone + Acceptor + H2O (R08775, EC 1.14.13.-). Catalysed by 3-demethoxyubiquinol 3-hydroxylase: coq7.
D-Fructose 1,6-bisphosphate <=> Glycerone phosphate + D-Glyceraldehyde 3-phosphate (R01068, EC 4.1.2.13). Catalysed by fructose-bisphosphate aldolase, class II: fba (HU773_026055).
D-Glyceraldehyde 3-phosphate <=> Glycerone phosphate (R01015, EC 5.3.1.1). Catalysed by triosephosphate isomerase (TIM): tpiA (HU773_004650).
D-Glyceraldehyde 3-phosphate <=> 3-Phospho-D-glyceroyl phosphate. D-Glyceraldehyde 3-phosphate + Orthophosphate + NAD+ <=> 3-Phospho-D-glyceroyl phosphate + NADH + H+ (R01061, EC 1.2.1.12). Catalysed by glyceraldehyde 3-phosphate dehydrogenase (phosphorylating): HU773_019545, gap (HU773_021805).
D-Glyceraldehyde 3-phosphate + D-Fructose 6-phosphate <=> D-Erythrose 4-phosphate + D-Xylulose 5-phosphate. D-Fructose 6-phosphate + D-Glyceraldehyde 3-phosphate <=> D-Erythrose 4-phosphate + D-Xylulose 5-phosphate (R01067, EC 2.2.1.1). Catalysed by transketolase: tkt (HU773_026080).
D-Glyceraldehyde 3-phosphate + Sedoheptulose 7-phosphate <=> D-Xylulose 5-phosphate + D-Ribose 5-phosphate. Sedoheptulose 7-phosphate + D-Glyceraldehyde 3-phosphate <=> D-Ribose 5-phosphate + D-Xylulose 5-phosphate (R01641, EC 2.2.1.1). Catalysed by transketolase: tkt.
D-Ribose 5-phosphate <=> 5-Phospho-alpha-D-ribose 1-diphosphate. ATP + D-Ribose 5-phosphate <=> AMP + 5-Phospho-alpha-D-ribose 1-diphosphate (R01049, EC 2.7.6.1). Catalysed by ribose-phosphate pyrophosphokinase: HU773_005210.
D-Ribose 5-phosphate <=> D-Ribulose 5-phosphate (R01056, EC 5.3.1.6). Catalysed by ribose 5-phosphate isomerase A: rpiA (HU773_026640); ribose 5-phosphate isomerase B: rpiB (HU773_015980).
D-Glyceraldehyde 3-phosphate + Sedoheptulose 7-phosphate <=> D-Erythrose 4-phosphate + D-Fructose 6-phosphate. Sedoheptulose 7-phosphate + D-Glyceraldehyde 3-phosphate <=> D-Erythrose 4-phosphate + D-Fructose 6-phosphate (R08575, EC 2.2.1.2). Catalysed by transaldolase: tal (HU773_019450).
D-Fructose 6-phosphate <=> D-Fructose 1,6-bisphosphate. D-Fructose 1,6-bisphosphate + H2O <=> D-Fructose 6-phosphate + Orthophosphate (R00762, EC 3.1.3.11). Catalysed by fructose-1,6-bisphosphatase I: HU773_002470.
L-2-Aminoadipate <=> 2-Oxoadipate. L-2-Aminoadipate + 2-Oxoglutarate <=> 2-Oxoadipate + L-Glutamate (R01939, EC 2.6.1.39). Catalysed by 2-aminoadipate transaminase: HU773_009355.
2-Oxoadipate <=> Glutaryl-CoA. 2-Oxoadipate + CoA + NAD+ <=> Glutaryl-CoA + CO2 + NADH + H+ (R01933, EC 1.2.1.-). Catalysed by dihydrolipoyl dehydrogenase: lpdA; 2-oxoglutarate dehydrogenase E2 component (dihydrolipoamide succinyltransferase): odhB.
Glutaryl-CoA <=> Crotonoyl-CoA. Glutaryl-CoA + Electron-transferring flavoprotein <=> Crotonoyl-CoA + Reduced electron-transferring flavoprotein + CO2 (R02488, EC 1.3.8.6). Catalysed by glutaryl-CoA dehydrogenase: HU773_001530.
Indole <=> L-Tryptophan. L-Serine + Indole <=> L-Tryptophan + H2O (R00674, EC 4.2.1.20). Catalysed by tryptophan synthase alpha chain: trpA; tryptophan synthase beta chain: trpB.
L-Arginine <=> L-Citrulline. L-Arginine + H2O <=> L-Citrulline + Ammonia (R00552, EC 3.5.3.6). Catalysed by arginine deiminase: arcA (HU773_021415).
L-Arginine <=> Agmatine. L-Arginine <=> Agmatine + CO2 (R00566, EC 4.1.1.19). Catalysed by arginine decarboxylase: HU773_014845; arginine decarboxylase: speA (HU773_003830).
Agmatine <=> N-Carbamoylputrescine. Agmatine + H2O <=> N-Carbamoylputrescine + Ammonia (R01416, EC 3.5.3.12). Catalysed by agmatine deiminase: aguA (HU773_002190), HU773_018690, HU773_018705.
Prephenate <=> 3-(4-Hydroxyphenyl)pyruvate. Prephenate + NAD+ <=> 3-(4-Hydroxyphenyl)pyruvate + CO2 + NADH + H+ (R01728, EC 1.3.1.12). Catalysed by cyclohexadieny/prephenate dehydrogenase / 3-phosphoshikimate 1-carboxyvinyltransferase: HU773_009900.
Isocitrate <=> Oxalosuccinate. Isocitrate + NADP+ <=> Oxalosuccinate + NADPH + H+ (R01899, EC 1.1.1.42). Catalysed by isocitrate dehydrogenase: icd (HU773_016365), HU773_016370.
Oxalosuccinate <=> 2-Oxoglutarate. Oxalosuccinate <=> 2-Oxoglutarate + CO2 (R00268, EC 1.1.1.42). Catalysed by isocitrate dehydrogenase: icd, HU773_016370.
(S)-Malate <=> Oxaloacetate. (S)-Malate + Quinone <=> Oxaloacetate + Hydroquinone (R00361, EC 1.1.5.4). Catalysed by malate dehydrogenase (quinone): mqo (HU773_019395), mqo (HU773_023315).
(S)-Malate <=> Fumarate. (S)-Malate <=> Fumarate + H2O (R01082, EC 4.2.1.2). Catalysed by fumarate hydratase, class I: HU773_021745; fumarate hydratase, class II: HU773_009805, HU773_023460.
D-Glucose 1-phosphate <=> alpha-D-Glucose 6-phosphate (R00959, EC 5.4.2.2). Catalysed by phosphoglucomutase: pgm (HU773_013760); phosphomannomutase / phosphoglucomutase: HU773_000120.
alpha-D-Glucose 6-phosphate <=> beta-D-Glucose 6-phosphate (R02739, EC 5.1.3.15, 5.3.1.9). Catalysed by glucose-6-phosphate 1-epimerase: HU773_000480; glucose-6-phosphate isomerase: pgi (HU773_004730).
beta-D-Glucose 6-phosphate <=> D-Glucono-1,5-lactone 6-phosphate. beta-D-Glucose 6-phosphate + NADP+ <=> D-Glucono-1,5-lactone 6-phosphate + NADPH + H+ (R02736, EC 1.1.1.363, 1.1.1.49). Catalysed by glucose-6-phosphate 1-dehydrogenase: zwf (HU773_014650), zwf (HU773_021210).
D-Glucono-1,5-lactone 6-phosphate <=> 6-Phospho-D-gluconate. D-Glucono-1,5-lactone 6-phosphate + H2O <=> 6-Phospho-D-gluconate (R02035, EC 3.1.1.31). Catalysed by 6-phosphogluconolactonase: pgl (HU773_021205); 6-phosphogluconolactonase: HU773_011835.
6-Phospho-D-gluconate <=> D-Ribulose 5-phosphate. 6-Phospho-D-gluconate + NADP+ <=> D-Ribulose 5-phosphate + CO2 + NADPH + H+ (R01528, EC 1.1.1.44). Catalysed by 6-phosphogluconate dehydrogenase: gnd (HU773_014655).
6-Phospho-D-gluconate <=> D-Ribulose 5-phosphate. 6-Phospho-D-gluconate + NAD+ <=> D-Ribulose 5-phosphate + CO2 + NADH + H+ (R10221, EC 1.1.1.343). Catalysed by 6-phosphogluconate dehydrogenase: gnd.
beta-D-Glucose 6-phosphate <=> D-Glucono-1,5-lactone 6-phosphate. beta-D-Glucose 6-phosphate + NAD+ <=> D-Glucono-1,5-lactone 6-phosphate + NADH + H+ (R10907, EC 1.1.1.363). Catalysed by glucose-6-phosphate 1-dehydrogenase: zwf.
alpha-D-Glucose 6-phosphate <=> beta-D-Fructose 6-phosphate (R02740, EC 5.3.1.9). Catalysed by glucose-6-phosphate isomerase: pgi.
alpha-D-Glucose 6-phosphate <=> D-Fructose 6-phosphate (R13199, EC 5.3.1.9). Catalysed by glucose-6-phosphate isomerase: pgi.
D-Glucose 1-phosphate <=> D-Glucose 6-phosphate (R08639, EC 5.4.2.2). Catalysed by phosphoglucomutase: pgm; phosphomannomutase / phosphoglucomutase: HU773_000120.
D-Glucose 6-phosphate <=> D-Glucose. ATP + D-Glucose <=> ADP + D-Glucose 6-phosphate (R00299, EC 2.7.1.2). Catalysed by glucokinase: HU773_021795.
D-Gluconic acid <=> 6-Phospho-D-gluconate. ATP + D-Gluconic acid <=> ADP + 6-Phospho-D-gluconate (R01737, EC 2.7.1.12). Catalysed by gluconokinase: HU773_021100.
D-Glucose <=> D-Glucono-1,5-lactone. D-Glucose + Ubiquinone <=> D-Glucono-1,5-lactone + Ubiquinol (R06620, EC 1.1.5.2). Catalysed by quinoprotein glucose dehydrogenase: HU773_022550.
D-Glucose 6-phosphate <=> D-Fructose 6-phosphate (R00771, EC 5.3.1.9). Catalysed by glucose-6-phosphate isomerase: pgi.
1D-myo-Inositol 3-phosphate <=> myo-Inositol. 1D-myo-Inositol 3-phosphate + H2O <=> myo-Inositol + Orthophosphate (R01187, EC 3.1.3.25). Catalysed by myo-inositol-1(or 4)-monophosphatase: HU773_006050.
myo-Inositol <=> 2,4,6/3,5-Pentahydroxycyclohexanone. myo-Inositol + NAD+ <=> 2,4,6/3,5-Pentahydroxycyclohexanone + NADH + H+ (R01183, EC 1.1.1.18). Catalysed by myo-inositol 2-dehydrogenase / D-chiro-inositol 1-dehydrogenase: HU773_011135.
Starch <=> D-Glucose 1-phosphate. Starch + Orthophosphate <=> Amylose + D-Glucose 1-phosphate (R02111, EC 2.4.1.1). Catalysed by glycogen phosphorylase: HU773_002455; 4-alpha-glucanotransferase: malQ (HU773_014220).
Starch <=> Maltose + Dextrin. Starch <=> Dextrin + Maltose (R02112, EC 3.2.1.1). Catalysed by maltose alpha-D-glucosyltransferase / alpha-amylase: treS (HU773_014280).
Maltodextrin <=> Maltose. Maltodextrin + H2O <=> Maltose (R11262, EC 3.2.1.1). Catalysed by maltose alpha-D-glucosyltransferase / alpha-amylase: treS.
L-Homoserine <=> O-Succinyl-L-homoserine. Succinyl-CoA + L-Homoserine <=> CoA + O-Succinyl-L-homoserine (R01777, EC 2.3.1.46). Catalysed by homoserine O-acetyltransferase/O-succinyltransferase: HU773_026370.
Succinate <=> Succinyl-CoA. ATP + Succinate + CoA <=> ADP + Orthophosphate + Succinyl-CoA (R00405, EC 6.2.1.5). Catalysed by succinyl-CoA synthetase alpha subunit: sucD (HU773_008850); succinyl-CoA synthetase beta subunit: sucC (HU773_008845).
Succinate <=> Fumarate. Quinone + Succinate <=> Hydroquinone + Fumarate (R02164, EC 1.3.5.1). Catalysed by succinate dehydrogenase flavoprotein subunit: sdhA (HU773_008820); succinate dehydrogenase iron-sulfur subunit: HU773_008825; succinate dehydrogenase cytochrome b subunit: sdhC (HU773_008810); succinate dehydrogenase membrane anchor subunit: sdhD (HU773_008815).
Succinate <=> Succinyl-CoA. Succinyl-CoA + Acetate <=> Acetyl-CoA + Succinate (R10343, EC 2.8.3.18). Catalysed by succinyl-CoA:acetate CoA-transferase: HU773_001505.
L-Threonine <=> Glycine. L-Threonine <=> Glycine + Acetaldehyde (R00751, EC 4.1.2.48). Catalysed by threonine aldolase: ltaE (HU773_020825), HU773_025825.
L-Threonine <=> 2-Oxobutanoate. L-Threonine <=> 2-Oxobutanoate + Ammonia (R00996, EC 4.3.1.19). Catalysed by threonine dehydratase: ilvA.
beta-Citronellol <=> (R)-(+)-Citronellal. beta-Citronellol + NAD+ <=> (R)-(+)-Citronellal + NADH + H+ (R10125, EC 1.1.1.-). Catalysed by citronellol/citronellal dehydrogenase: HU773_010455.
Penicillin <=> 6-Aminopenicillanate. Penicillin + H2O <=> Carboxylate + 6-Aminopenicillanate (R02170, EC 3.5.1.11). Catalysed by penicillin G amidase: HU773_026710.
Fe-coproporphyrin III <=> Coproporphyrin III. Fe-coproporphyrin III + 2 H+ <=> Coproporphyrin III + Fe2+ (R11329, EC 4.99.1.9). Catalysed by protoporphyrin/coproporphyrin ferrochelatase: hemH.
Aminofructose 6-phosphate <=> Iminoerythrose 4-phosphate. Aminofructose 6-phosphate + D-Ribose 5-phosphate <=> Iminoerythrose 4-phosphate + Sedoheptulose 7-phosphate (R06590, EC 2.2.1.1). Catalysed by transketolase: tkt.
AMP <=> ADP. ATP + AMP <=> 2 ADP (R00127, EC 2.7.4.3). Catalysed by adenylate kinase: adk (HU773_006550).
IMP <=> 1-(5'-Phosphoribosyl)-5-formamido-4-imidazolecarboxamide. IMP + H2O <=> 1-(5'-Phosphoribosyl)-5-formamido-4-imidazolecarboxamide (R01127, EC 3.5.4.10). Catalysed by phosphoribosylaminoimidazolecarboxamide formyltransferase / IMP cyclohydrolase: purH (HU773_003765).
IMP <=> Xanthosine 5'-phosphate. IMP + NAD+ + H2O <=> Xanthosine 5'-phosphate + NADH + H+ (R01130, EC 1.1.1.205). Catalysed by IMP dehydrogenase: guaB (HU773_006190).
Xanthosine 5'-phosphate <=> Xanthine. Xanthosine 5'-phosphate + Diphosphate <=> Xanthine + 5-Phospho-alpha-D-ribose 1-diphosphate (R02142, EC 2.4.2.22, 2.4.2.8). Catalysed by hypoxanthine phosphoribosyltransferase: HU773_023330; xanthine phosphoribosyltransferase: HU773_000010.
Xanthosine 5'-phosphate <=> Xanthosine. Xanthosine 5'-phosphate + H2O <=> Xanthosine + Orthophosphate (R02719, EC 3.1.3.5). Catalysed by 5'-nucleotidase: HU773_010170; 5'/3'-nucleotidase: surE (HU773_006835).
Xanthosine <=> Xanthine. Xanthosine + Orthophosphate <=> Xanthine + alpha-D-Ribose 1-phosphate (R02297, EC 2.4.2.1). Catalysed by purine/pyrimidine-nucleoside phosphorylase: HU773_010425.
L-Asparagine <=> L-Aspartate. L-Asparagine + H2O <=> L-Aspartate + Ammonia (R00485, EC 3.5.1.1, 3.5.1.38). Catalysed by L-asparaginase: HU773_000620; glutamin-(asparagin-)ase: HU773_018315.
Sulfate <=> Adenylyl sulfate. ATP + Sulfate <=> Diphosphate + Adenylyl sulfate (R00529, EC 2.7.7.4). Catalysed by bifunctional enzyme CysN/CysC: cysN (HU773_005360); sulfate adenylyltransferase subunit 2: cysD (HU773_005355).
L-Asparagine <=> L-Aspartate. ATP + L-Aspartate + L-Glutamine + H2O <=> AMP + Diphosphate + L-Asparagine + L-Glutamate (R00578, EC 6.3.5.4). Catalysed by asparagine synthase (glutamine-hydrolysing): HU773_009770.
N-Acetylornithine <=> L-Ornithine. N-Acetylornithine + H2O <=> Acetate + L-Ornithine (R00669, EC 3.5.1.16). Catalysed by acetylornithine deacetylase: argE (HU773_026825).
Ethanol <=> Acetaldehyde. Ethanol + NADP+ <=> Acetaldehyde + NADPH + H+ (R00746, EC 1.1.1.2). Catalysed by alcohol dehydrogenase (NADP+): HU773_011295, HU773_020355.
Ethanol <=> Acetaldehyde. Ethanol + NAD+ <=> Acetaldehyde + NADH + H+ (R00754, EC 1.1.1.1). Catalysed by S-(hydroxymethyl)glutathione dehydrogenase / alcohol dehydrogenase: HU773_006815; alcohol dehydrogenase: yiaY (HU773_007350); alcohol / (R,R)-butanediol / aldehyde dehydrogenase: HU773_020760.
5-Phosphoribosylamine <=> 5-Phospho-alpha-D-ribose 1-diphosphate. 5-Phosphoribosylamine + Diphosphate + L-Glutamate <=> L-Glutamine + 5-Phospho-alpha-D-ribose 1-diphosphate + H2O (R01072, EC 2.4.2.14). Catalysed by amidophosphoribosyltransferase: purF (HU773_018405).
L-Leucine <=> 4-Methyl-2-oxopentanoate. L-Leucine + H2O + NAD+ <=> 4-Methyl-2-oxopentanoate + Ammonia + NADH + H+ (R01088, EC 1.4.1.9). Catalysed by leucine dehydrogenase: HU773_005540.
L-Leucine <=> 4-Methyl-2-oxopentanoate. L-Leucine + 2-Oxoglutarate <=> 4-Methyl-2-oxopentanoate + L-Glutamate (R01090, EC 2.6.1.42). Catalysed by branched-chain amino acid aminotransferase: HU773_017080.
Butanoyl-CoA <=> Crotonoyl-CoA. Butanoyl-CoA + NAD+ <=> Crotonoyl-CoA + NADH + H+ (R01171, EC 1.3.1.44). Catalysed by enoyl-[acyl-carrier protein] reductase / trans-2-enoyl-CoA reductase (NAD+): HU773_019350.
Butanoyl-CoA <=> Crotonoyl-CoA. Butanoyl-CoA + FAD <=> FADH2 + Crotonoyl-CoA (R01175, EC 1.3.8.1, 1.3.8.7). Catalysed by butyryl-CoA dehydrogenase: HU773_013130; acyl-CoA dehydrogenase: HU773_016610, HU773_019835.
beta-D-Glucose <=> beta-D-Glucose 6-phosphate. ATP + beta-D-Glucose <=> ADP + beta-D-Glucose 6-phosphate (R01600, EC 2.7.1.2). Catalysed by glucokinase: HU773_021795.
Apo-[acyl-carrier protein] <=> Acyl-carrier protein. CoA + Apo-[acyl-carrier protein] <=> Adenosine 3',5'-bisphosphate + Acyl-carrier protein (R01625, EC 2.7.8.7). Catalysed by enterobactin synthetase component D / holo-[acyl-carrier protein] synthase: HU773_020655.
alpha-D-Glucose <=> alpha-D-Glucose 6-phosphate. ATP + alpha-D-Glucose <=> ADP + alpha-D-Glucose 6-phosphate (R01786, EC 2.7.1.2). Catalysed by glucokinase: HU773_021795.
(S)-3-Hydroxybutanoyl-CoA <=> Acetoacetyl-CoA. (S)-3-Hydroxybutanoyl-CoA + NAD+ <=> Acetoacetyl-CoA + NADH + H+ (R01975, EC 1.1.1.35). Catalysed by 3-hydroxyacyl-CoA dehydrogenase / enoyl-CoA hydratase / 3-hydroxybutyryl-CoA epimerase: HU773_020250; 3-hydroxyacyl-CoA dehydrogenase / enoyl-CoA hydratase / 3-hydroxybutyryl-CoA epimerase / enoyl-CoA isomerase: fadB (HU773_019610).
N-Acetylornithine <=> N-Acetyl-L-glutamate 5-semialdehyde. N-Acetylornithine + 2-Oxoglutarate <=> N-Acetyl-L-glutamate 5-semialdehyde + L-Glutamate (R02283, EC 2.6.1.11). Catalysed by acetylornithine/N-succinyldiaminopimelate aminotransferase: HU773_019335, HU773_025595.
Prunasin <=> Mandelonitrile. Prunasin + H2O <=> Mandelonitrile + D-Glucose (R02558, EC 3.2.1.21). Catalysed by beta-glucosidase: bglX.
(R,R)-Butane-2,3-diol <=> (R)-Acetoin. (R,R)-Butane-2,3-diol + NAD+ <=> (R)-Acetoin + NADH + H+ (R02946, EC 1.1.1.4). Catalysed by meso-butanediol dehydrogenase / (S,S)-butanediol dehydrogenase / diacetyl reductase: HU773_017605; alcohol / (R,R)-butanediol / aldehyde dehydrogenase: HU773_020760.
Prunasin <=> Amygdalin. Prunasin + D-Glucose <=> Amygdalin + H2O (R02985, EC 3.2.1.21). Catalysed by beta-glucosidase: bglX.
(S)-3-Hydroxybutanoyl-CoA <=> Crotonoyl-CoA. (S)-3-Hydroxybutanoyl-CoA <=> Crotonoyl-CoA + H2O (R03026, EC 4.2.1.17). Catalysed by enoyl-CoA hydratase: HU773_013135; 3-hydroxyacyl-CoA dehydrogenase / enoyl-CoA hydratase / 3-hydroxybutyryl-CoA epimerase: HU773_020250; 3-hydroxyacyl-CoA dehydrogenase / enoyl-CoA hydratase / 3-hydroxybutyryl-CoA epimerase / enoyl-CoA isomerase: fadB.
(S)-2-Methylbutanoyl-CoA <=> 2-Methylbut-2-enoyl-CoA. (S)-2-Methylbutanoyl-CoA + Acceptor <=> 2-Methylbut-2-enoyl-CoA + Reduced acceptor (R03172, EC 1.3.8.1, 1.3.8.7). Catalysed by butyryl-CoA dehydrogenase: HU773_013130; acyl-CoA dehydrogenase: HU773_016610, HU773_019835.
Links (S)-2-Methylbutanoyl-CoA and CoA. (S)-2-Methylbutanoyl-CoA + Enzyme N6-(dihydrolipoyl)lysine <=> CoA + [Dihydrolipoyllysine-residue (2-methylpropanoyl)transferase] S-(2-methylbutanoyl)dihydrolipoyllysine (R03174, EC 2.3.1.168). Catalysed by 2-oxoisovalerate dehydrogenase E2 component (dihydrolipoyl transacylase): HU773_017070.
(S,S)-Butane-2,3-diol <=> (S)-Acetoin. (S,S)-Butane-2,3-diol + NAD+ <=> (S)-Acetoin + NADH + H+ (R03707, EC 1.1.1.76). Catalysed by meso-butanediol dehydrogenase / (S,S)-butanediol dehydrogenase / diacetyl reductase: HU773_017605.
5-Phosphoribosylamine <=> 5'-Phosphoribosylglycinamide. ATP + 5-Phosphoribosylamine + Glycine <=> ADP + Orthophosphate + 5'-Phosphoribosylglycinamide (R04144, EC 6.3.4.13). Catalysed by phosphoribosylamine---glycine ligase: purD (HU773_003760).
5'-Phosphoribosylglycinamide <=> 5'-Phosphoribosyl-N-formylglycinamide. 10-Formyltetrahydrofolate + 5'-Phosphoribosylglycinamide <=> Tetrahydrofolate + 5'-Phosphoribosyl-N-formylglycinamide (R04325, EC 2.1.2.2). Catalysed by phosphoribosylglycinamide formyltransferase 1: purN (HU773_008085).
5'-Phosphoribosyl-N-formylglycinamide <=> 2-(Formamido)-N1-(5'-phosphoribosyl)acetamidine. ATP + 5'-Phosphoribosyl-N-formylglycinamide + L-Glutamine + H2O <=> ADP + Orthophosphate + 2-(Formamido)-N1-(5'-phosphoribosyl)acetamidine + L-Glutamate (R04463, EC 6.3.5.3). Catalysed by phosphoribosylformylglycinamidine synthase: purL (HU773_006245).
2-(Formamido)-N1-(5'-phosphoribosyl)acetamidine <=> Aminoimidazole ribotide. ATP + 2-(Formamido)-N1-(5'-phosphoribosyl)acetamidine <=> ADP + Orthophosphate + Aminoimidazole ribotide (R04208, EC 6.3.3.1). Catalysed by phosphoribosylformylglycinamidine cyclo-ligase: purM (HU773_008090).
Aminoimidazole ribotide <=> 5-Carboxyamino-1-(5-phospho-D-ribosyl)imidazole. ATP + Aminoimidazole ribotide + HCO3- <=> ADP + Orthophosphate + 5-Carboxyamino-1-(5-phospho-D-ribosyl)imidazole (R07404, EC 6.3.4.18). Catalysed by 5-(carboxyamino)imidazole ribonucleotide synthase: HU773_000495.
5-Carboxyamino-1-(5-phospho-D-ribosyl)imidazole <=> 1-(5-Phospho-D-ribosyl)-5-amino-4-imidazolecarboxylate (R07405, EC 5.4.99.18). Catalysed by 5-(carboxyamino)imidazole ribonucleotide mutase: purE (HU773_000500).
1-(5-Phospho-D-ribosyl)-5-amino-4-imidazolecarboxylate <=> 1-(5'-Phosphoribosyl)-5-amino-4-(N-succinocarboxamide)-imidazole. ATP + 1-(5-Phospho-D-ribosyl)-5-amino-4-imidazolecarboxylate + L-Aspartate <=> ADP + Orthophosphate + 1-(5'-Phosphoribosyl)-5-amino-4-(N-succinocarboxamide)-imidazole (R04591, EC 6.3.2.6). Catalysed by phosphoribosylaminoimidazole-succinocarboxamide synthase: HU773_007560.
1-(5'-Phosphoribosyl)-5-amino-4-(N-succinocarboxamide)-imidazole <=> 1-(5'-Phosphoribosyl)-5-amino-4-imidazolecarboxamide. 1-(5'-Phosphoribosyl)-5-amino-4-(N-succinocarboxamide)-imidazole <=> Fumarate + 1-(5'-Phosphoribosyl)-5-amino-4-imidazolecarboxamide (R04559, EC 4.3.2.2). Catalysed by adenylosuccinate lyase: purB (HU773_016390).
1-(5'-Phosphoribosyl)-5-amino-4-imidazolecarboxamide <=> 1-(5'-Phosphoribosyl)-5-formamido-4-imidazolecarboxamide. 10-Formyltetrahydrofolate + 1-(5'-Phosphoribosyl)-5-amino-4-imidazolecarboxamide <=> Tetrahydrofolate + 1-(5'-Phosphoribosyl)-5-formamido-4-imidazolecarboxamide (R04560, EC 2.1.2.3). Catalysed by phosphoribosylaminoimidazolecarboxamide formyltransferase / IMP cyclohydrolase: purH.
5'-Phosphoribosylglycinamide <=> 5'-Phosphoribosyl-N-formylglycinamide. Formate + ATP + 5'-Phosphoribosylglycinamide <=> ADP + Orthophosphate + 5'-Phosphoribosyl-N-formylglycinamide (R06974, EC 6.3.1.21). Catalysed by phosphoribosylglycinamide formyltransferase 2: purT (HU773_006315).
(2S,3S)-3-Hydroxy-2-methylbutanoyl-CoA <=> 2-Methylacetoacetyl-CoA. (2S,3S)-3-Hydroxy-2-methylbutanoyl-CoA + NAD+ <=> 2-Methylacetoacetyl-CoA + NADH + H+ (R04203, EC 1.1.1.35). Catalysed by 3-hydroxyacyl-CoA dehydrogenase / enoyl-CoA hydratase / 3-hydroxybutyryl-CoA epimerase: HU773_020250; 3-hydroxyacyl-CoA dehydrogenase / enoyl-CoA hydratase / 3-hydroxybutyryl-CoA epimerase / enoyl-CoA isomerase: fadB.
(2S,3S)-3-Hydroxy-2-methylbutanoyl-CoA <=> 2-Methylbut-2-enoyl-CoA. (2S,3S)-3-Hydroxy-2-methylbutanoyl-CoA <=> 2-Methylbut-2-enoyl-CoA + H2O (R04204, EC 4.2.1.17). Catalysed by enoyl-CoA hydratase: HU773_013135; 3-hydroxyacyl-CoA dehydrogenase / enoyl-CoA hydratase / 3-hydroxybutyryl-CoA epimerase: HU773_020250; 3-hydroxyacyl-CoA dehydrogenase / enoyl-CoA hydratase / 3-hydroxybutyryl-CoA epimerase / enoyl-CoA isomerase: fadB.
2-Octaprenyl-6-methoxy-1,4-benzoquinone <=> 2-Octaprenyl-3-methyl-6-methoxy-1,4-benzoquinone. 2-Octaprenyl-6-methoxy-1,4-benzoquinone + S-Adenosyl-L-methionine <=> 2-Octaprenyl-3-methyl-6-methoxy-1,4-benzoquinone + S-Adenosyl-L-homocysteine (R04990). Catalysed by demethylmenaquinone methyltransferase / 2-methoxy-6-polyprenyl-1,4-benzoquinol methylase: ubiE.
Ethanol <=> Acetaldehyde. Ethanol + 2 Ferricytochrome c <=> 2 Ferrocytochrome c + Acetaldehyde + 2 H+ (R05198, EC 1.1.2.8). Catalysed by alcohol dehydrogenase (cytochrome c): exaA (HU773_016975).
2-Octaprenyl-3-methyl-5-hydroxy-6-methoxy-1,4-benzoquinone <=> Ubiquinone-8. 2-Octaprenyl-3-methyl-5-hydroxy-6-methoxy-1,4-benzoquinone + S-Adenosyl-L-methionine <=> Ubiquinone-8 + S-Adenosyl-L-homocysteine (R05614, EC 2.1.1.64). Catalysed by 2-polyprenyl-6-hydroxyphenyl methylase / 3-demethylubiquinone-9 3-methyltransferase: HU773_009860.
meso-2,3-Butanediol <=> (R)-Acetoin. meso-2,3-Butanediol + NAD+ <=> (R)-Acetoin + NADH + H+ (R10505, EC 1.1.1.-). Catalysed by meso-butanediol dehydrogenase / (S,S)-butanediol dehydrogenase / diacetyl reductase: HU773_017605.
Tabtoxinine-beta-lactam <=> N1-Acetyl-tabtoxinine-beta-lactam. Acetyl-CoA + Tabtoxinine-beta-lactam <=> CoA + N1-Acetyl-tabtoxinine-beta-lactam (R10893, EC 2.3.1.-). Catalysed by acetyltransferase: HU773_003610.
Dihydro-heme d1 <=> Heme d1. Dihydro-heme d1 + Acceptor <=> Heme d1 + Reduced acceptor (R12698). Catalysed by dihydro-heme d1 dehydrogenase: HU773_015155.
UDP-glucose <=> D-Glucose 1-phosphate. UTP + D-Glucose 1-phosphate <=> Diphosphate + UDP-glucose (R00289, EC 2.7.7.9). Catalysed by UTP--glucose-1-phosphate uridylyltransferase: galU (HU773_012920).
D-Fructose <=> D-Fructose 6-phosphate. ATP + D-Fructose <=> ADP + D-Fructose 6-phosphate (R00760, EC 2.7.1.4). Catalysed by fructokinase: HU773_014415.
(S)-3-Methyl-2-oxopentanoic acid + Enzyme N6-(lipoyl)lysine <=> [Dihydrolipoyllysine-residue (2-methylpropanoyl)transferase] S-(2-methylbutanoyl)dihydrolipoyllysine + CO2 (R04225, EC 1.2.4.4). Catalysed by 2-oxoisovalerate dehydrogenase E1 component subunit alpha: HU773_017060; 2-oxoisovalerate dehydrogenase E1 component subunit beta: HU773_017065.
Enzyme N6-(dihydrolipoyl)lysine + NAD+ <=> Enzyme N6-(lipoyl)lysine + NADH + H+ (R07618, EC 1.8.1.4). Catalysed by dihydrolipoyl dehydrogenase: lpdA.

## Other genes on the map
glpE (HU773_025465): thiosulfate sulfurtransferase GlpE [K02439; EC 2.8.1.1]
plsX (HU773_020455): phosphate acyltransferase PlsX [K03621; EC 2.3.1.274]
HU773_010985: SidA/IucD/PvdA family monooxygenase [K10531; EC 1.14.13.195, 1.14.13.196]
aguB (HU773_002185): N-carbamoylputrescine amidase [K12251; EC 3.5.1.53]
aguB (HU773_018700): N-carbamoylputrescine amidase [K12251; EC 3.5.1.53]
HU773_012595: SCP2 sterol-binding domain-containing protein [K24843]

Name of this pathway: Biosynthesis of secondary metabolites - Pseudomonas shahriarae
KEGG pathway pshh01110

## Modules complete in this genome
Valine/isoleucine biosynthesis, pyruvate => valine / 2-oxobutanoate => isoleucine (M00019)
Cysteine biosynthesis, serine => cysteine (M00021)
Shikimate pathway, phosphoenolpyruvate + erythrose-4P => chorismate (M00022)
Tryptophan biosynthesis, chorismate => tryptophan (M00023)
Phenylalanine biosynthesis, chorismate => phenylpyruvate => phenylalanine (M00024)
Riboflavin biosynthesis, plants and bacteria, GTP => riboflavin/FMN/FAD (M00125)
Histidine biosynthesis, PRPP => histidine (M00026)
Tyrosine biosynthesis, chorismate => arogenate => tyrosine (M00040)
Ubiquinone biosynthesis, prokaryotes, chorismate (+ polyprenyl-PP) => ubiquinol (M00117)
Threonine biosynthesis, aspartate => homoserine => threonine (M00018)
Heme biosynthesis, plants and bacteria, glutamate => heme (M00121)
Leucine biosynthesis, 2-oxoisovalerate => 2-oxoisocaproate (M00432)
Siroheme biosynthesis, glutamyl-tRNA => siroheme (M00846)
dTDP-L-Rha biosynthesis, Glc-1P => dTDP-L-Rha (M00793)
Ubiquinone biosynthesis, O2-independent, prokaryotes, chorismate (+ polyprenyl-PP) => ubiquinol (M00989)
